One subsystem of Lreu_ca_gp_0531 (Lactobacillus_reuteri_MM41A_GEM), a genome-scale metabolic model of Limosilactobacillus reuteri: 6 reactions and 8 genes.
The model file names no subsystems; reactions are grouped by the subsystem or pathway that their identifiers have in BiGG, VMH, KEGG or MetaCyc, so a group may be only a fragment of its pathway.

1. Alanine racemase, EC 5.1.1.1
   L-Alanine <-> D-Alanine  (cytosol)
   Genes: G_MBLCLPDI_00273

2. L-alanine transaminase, EC 2.6.1.2
   2-Oxoglutarate + L-Alanine <-> L-Glutamate + Pyruvate  (cytosol)
   Genes: G_MBLCLPDI_00832

3. Aspartate transaminase, EC 2.6.1.1
   2-Oxoglutarate + L-Aspartate <-> L-Glutamate + Oxaloacetate  (cytosol)
   Genes: G_MBLCLPDI_01534 or G_MBLCLPDI_02067

4. L-asparaginase, EC 3.5.1.1, 3.5.1.38, 3.5.5.4
   L-Asparagine + H2O -> L-Aspartate + Ammonium  (cytosol)
   Genes: G_MBLCLPDI_02065

5. Asparagine synthase (glutamine-hydrolysing), EC 6.3.5.4
   L-Aspartate + ATP + L-Glutamine + H2O -> AMP + L-Asparagine + L-Glutamate + H+ + Diphosphate  (cytosol)
   Genes: G_MBLCLPDI_00147 or G_MBLCLPDI_02103

6. Asparagine synthetase, EC 6.3.1.1, 6.3.5.4
   L-Aspartate + ATP + Ammonium -> AMP + L-Asparagine + H+ + Diphosphate  (cytosol)
   Genes: G_MBLCLPDI_02050

Subsystem: Alanine and Aspartate Metabolism